One subsystem of Path2Models BMID000000142112, a genome-scale metabolic model of Geitlerinema sp. PCC 7407: 20 reactions and 6 genes.
The model assigns no subsystems; reactions are grouped by the KEGG pathway of their KEGG reaction, so a group may be only a fragment of its pathway. Arrows are two-way because the pipeline did not curate directions.

- (2'S)-Deoxymyxol 2'-(2,4-di-O-methyl-alpha-L-fucoside) ⇌ myxol-2'-dimethyl-fucoside in the intracellular. R07554 (EC 1.14.13.-), encoded by GEI7407_1073.
- (2'S)-Deoxymyxol 2'-alpha-L-fucoside ⇌ myxol-2' fucoside in the intracellular. R07556 (EC 1.14.13.-), encoded by GEI7407_1073.
- lycopene ⇌ gamma-carotene in the intracellular. carotenoid beta-end group lyase (decyclizing) (EC 5.5.1.19), encoded by GEI7407_3304.
- all-trans-beta-carotene ⇌ gamma-carotene in the intracellular. carotenoid beta-end group lyase (decyclizing) (EC 5.5.1.19), encoded by GEI7407_3304.
- 2 Geranylgeranyl diphosphate ⇌ diphosphate(3-) + (1R,2R,3R)-prephytoene diphosphate in the intracellular. Geranylgeranyl-diphosphate:geranylgeranyl-diphosphate geranylgeranyltransferase (EC 2.5.1.32, 2.5.1.99), encoded by GEI7407_1138.
- diphosphate(3-) + 15-cis-phytoene ⇌ (1R,2R,3R)-prephytoene diphosphate in the intracellular. prephytoene diphosphate:geranylgeranyl-diphosphate geranylgeranyltransferase (EC 2.5.1.32), encoded by GEI7407_1138.
- diphosphate(3-) + all-trans-phytoene ⇌ (1R,2R,3R)-prephytoene diphosphate in the intracellular. prephytoene diphosphate:geranylgeranyl-diphosphate geranylgeranyltransferase (EC 2.5.1.32, 2.5.1.99), encoded by GEI7407_1138.
- a quinone + 9,9'-di-cis-zeta-carotene ⇌ a quinol + 7,9,9'-tri-cis-neurosporene in the intracellular. 9,9'-dicis-zeta-carotene:quinone oxidoreductase (EC 1.3.5.6), encoded by GEI7407_2276.
- a quinone + 7,9,9'-tri-cis-neurosporene ⇌ 7,7',9,9'-tetra-cis-lycopene + a quinol in the intracellular. 7,9,9'-tricis-neurosporene:quinone oxidoreductase (EC 1.3.5.6), encoded by GEI7407_2276.
- lycopene ⇌ 7,7',9,9'-tetra-cis-lycopene in the intracellular. 7,9,7',9'-tetracis-lycopene cis-trans-isomerase (EC 5.2.1.13), encoded by GEI7407_2988.
- H2O + zeaxanthin + NAD(+) ⇌ H(+) + NADH(2-) + beta-cryptoxanthin + dioxygen in the intracellular. beta-cryptoxanthin,NADH:oxygen 3'-oxidoreductase (EC 1.14.13.129), encoded by GEI7407_1073.
- beta-cryptoxanthin + H2O + NAD(+) ⇌ H(+) + NADH(2-) + dioxygen + all-trans-beta-carotene in the intracellular. beta-carotene,NADH:oxygen 3-oxidoreductase (EC 1.14.13.129), encoded by GEI7407_1073.
- H2O + 3'-hydroxyechinenone + NAD(+) ⇌ H(+) + NADH(2-) + echinenone + dioxygen in the intracellular. echinenone,NADH:oxygen 3'-oxidoreductase (EC 1.14.13.129), encoded by GEI7407_1073.
- H2O + NAD(+) + zeinoxanthin ⇌ H(+) + NADH(2-) + alpha-carotene + dioxygen in the intracellular. alpha-carotene,NADH:oxygen 3-oxidoreductase (EC 1.14.13.129), encoded by GEI7407_1073.
- 2 H2O + lycopene + an oxidized electron acceptor ⇌ AH2 + dioxygen + neurosporene in the intracellular. Neurosporene, hydrogen-donor:oxygen oxidoreductase (EC 1.3.5.6, 1.3.99.26, 1.3.99.30, 1.3.99.31), encoded by GEI7407_2276.
- 2 H2O + an oxidized electron acceptor + neurosporene ⇌ all-trans-zeta-carotene + AH2 + dioxygen in the intracellular. zeta-Carotene, hydrogen-donor:oxygen oxidoreductase (EC 1.3.5.6, 1.3.99.26, 1.3.99.28, 1.3.99.30, 1.3.99.31), encoded by GEI7407_2276.
- all-trans-zeta-carotene + AH2 ⇌ all-trans-phytofluene + an oxidized electron acceptor in the intracellular. 15-cis-phytoene:acceptor oxidoreductase (EC 1.3.5.5, 1.3.99.-, 1.3.99.28, 1.3.99.29, 1.3.99.30, 1.3.99.31), encoded by GEI7407_1139.
- all-trans-phytofluene + AH2 ⇌ all-trans-phytoene + an oxidized electron acceptor in the intracellular. 15-cis-phytoene:plastoquinone oxidoreductase (EC 1.3.5.5), encoded by GEI7407_1139.
- 15-cis-phytoene + Plastoquinone ⇌ 15,9'-di-cis-phytofluene + Plastoquinol in the intracellular. 15-cis-phytoene:plastoquinone oxidoreductase (EC 1.3.5.5), encoded by GEI7407_1139.
- 9,9',15-tri-cis-zeta-carotene + Plastoquinol ⇌ 15,9'-di-cis-phytofluene + Plastoquinone in the intracellular. 15,9'-dicis-phytofluene:plastoquinone oxidoreductase (EC 1.3.5.5), encoded by GEI7407_1139.

Subsystem: Carotenoid biosynthesis